One subsystem of 242619.8 (emmamglass/PATHGENN), a genome-scale metabolic model of Porphyromonas gingivalis W83: 12 reactions and 16 genes.
The model file names no subsystems; reactions are grouped by the subsystem or pathway that their identifiers have in BiGG, VMH, KEGG or MetaCyc, so a group may be only a fragment of its pathway.
Gene identifiers with a prefix, such as pgi:PG_1366, appear to be sequence matches in KEGG and can belong to other species.

1. Phosphoenolpyruvate:Udp-N-Acetyl-D-Glucosamine 1-Carboxyvinyl-Transferase, EC 2.5.1.7
   UDP-N-acetylglucosamine + Phosphoenolpyruvate => UDP-N-acetylglucosamine enolpyruvate + Phosphate  (cytosol)
   Genes: pgi:PG_1366

2. UDP-N-acetylmuramate:NADP+ oxidoreductase, EC 1.1.1.158, 1.3.1.98
   NADP + UDP-MurNAc <=> NADPH + H+ + UDP-N-acetylglucosamine enolpyruvate  (cytosol)
   Genes: pgi:PG_1342

3. UDP-N-acetylmuramate:NADP+ oxidoreductase, EC 1.1.1.158, 1.3.1.98
   UDP-MurNAc + NAD <=> NADH + H+ + UDP-N-acetylglucosamine enolpyruvate  (cytosol)
   Genes: pgi:PG_1342

4. rxn04703, EC 1.1.1.-
   H2O + 2 NAD + UDP-N-acetyl-D-galactosamine <=> UDP-N-acetyl-D-galactosaminuronic acid + 2 NADH + 3 H+  (cytosol)
   Genes: pgn:PGN_0613

5. chitobiose N-acetylglucosaminohydrolase, EC 3.2.1.52
   Chitobiose + H2O <=> 2 N-Acetyl-beta-D-glucosamine  (cytosol)
   Genes: gdj:Gdia_1396 or ecog:FIV45_17100 or pgi:PG_0011 or pth:PTH_2281 or pgi:PG_0043

6. N-Acetylmuramate 6-Phosphate Hydro-Lyase (N-Acetyl-D-Glucosamine 6-Phosphate Forming), EC 4.2.1.126
   2-acetamido-3-O-[(1R)-1-carboxylatoethyl]-2-deoxy-6-O-phosphonato-beta-D-glucopyranose + H2O <=> N-Acetyl-D-glucosamine 6-phosphate + D-Lactate  (cytosol)
   Genes: pgi:PG_1099

7. Atp:D-Glucosamine 6-Phosphotransferase, EC 2.7.1.1, 2.7.1.8
   GLUM + ATP <=> D-Glucosamine phosphate + ADP + H+  (cytosol)
   Genes: pgi:PG_1100

8. D-Glucosamine-6-Phosphate Aminohydrolase (Ketol Isomerizing), EC 3.5.99.6
   H2O + D-Glucosamine phosphate <=> NH3 + 6-O-phosphonato-beta-D-fructofuranose  (cytosol)
   Genes: pgi:PG_0803 or pgi:PG_1285

9. UDP-N-acetyl-D-glucosamine 2-epimerase, EC 5.1.3.14
   UDP-N-acetylglucosamine <=> UDP-N-acetyl-D-mannosamine  (cytosol)
   Genes: pgi:PG_0120

10. UDP-N-acetyl-D-mannosamine:NAD+ 1-oxidoreductase, EC 1.1.1.-, 1.1.1.336
   UDP-N-acetyl-D-mannosamine + H2O + 2 NAD <=> UDP-N-acetyl-D-mannosaminouronate + 2 NADH + 3 H+  (cytosol)
   Genes: pgi:PG_0108

11. Udp-N-Acetylglucosamine Hydro-Lyase (Inverting; Udp-2-Acetamido-2,6-Dideoxy-Beta-L-Arabino-Hexos-4-Ulose-Forming), EC 4.2.1.115
   UDP-N-acetylglucosamine => UDP-2-acetamido-2,6-dideoxy-beta-L-arabino-4-hexulose + H2O  (cytosol)
   Genes: dal:Dalk_0626

12. Udp-4-Deoxy-4-Formamido-L-Arabinose:Undecaprenyl-Phosphate 4-Deoxy-4-Formamido-L-Arabinosyltransferase, EC 2.4.2.-, 2.7.8.30
   UDP-L-Ara4FN + H+ + Undecaprenylphosphate <=> Undecaprenyl phosphate alpha-L-Ara4FN + UDP  (cytosol)
   Genes: dao:Desac_2864

Subsystem: Amino sugar and nucleotide sugar metabolism